Peptide metabolism in Streptococcus thermophilus LMG 18311
Subsystem of AGORA 1.03 Streptococcus thermophilus LMG 18311, a genome-scale metabolic model of Streptococcus thermophilus LMG 18311. It holds 18 reactions and 2 genes.

reaction | equation | compartment | EC | gene rule | PMID
Hydrolysis of L-alanyl-L-aspartate | L-alanyl-L-aspartate + H2O ⇌ L-alanine + L-aspartate(1-) | cytosol | - | 264199.4.peg.1528 or 264199.4.peg.1717 | -
Hydrolysis of L-alanyl-L-glutamine | L-alanyl-L-glutamine + H2O ⇌ L-alanine + L-glutamine | cytosol | - | 264199.4.peg.1528 or 264199.4.peg.1717 | -
Hydrolysis of L-alanyl-L-glutamate | L-alanyl-L-glutamate + H2O ⇌ L-alanine + L-glutamate(1-) | cytosol | - | 264199.4.peg.1528 or 264199.4.peg.1717 | -
Hydrolysis of L-alanylglycine | L-alanylglycine + H2O ⇌ L-alanine + Glycine | cytosol | - | 264199.4.peg.1528 or 264199.4.peg.1717 | -
Hydrolysis of L-alanyl-L-histidine | L-alanyl-L-histidine + H2O ⇌ L-alanine + L-histidine | cytosol | - | 264199.4.peg.1528 or 264199.4.peg.1717 | -
Hydrolysis of L-alanyl-L-leucine | L-alanyl-L-leucine + H2O ⇌ L-alanine + L-leucine | cytosol | - | 264199.4.peg.1528 or 264199.4.peg.1717 | -
Hydrolysis of L-alanyl-L-threonine | L-alanyl-L-threonine + H2O ⇌ L-alanine + L-threonine | cytosol | - | 264199.4.peg.1528 or 264199.4.peg.1717 | -
Hydrolysis of L-methionyl-L-alanine | H2O + L-methionyl-L-alanine ⇌ L-alanine + L-methionine | cytosol | - | 264199.4.peg.1528 or 264199.4.peg.1717 | -
Hydrolysis of Glycyl-L-methionine | Glycyl-L-methionine + H2O ⇌ Glycine + L-methionine | cytosol | - | 264199.4.peg.1528 or 264199.4.peg.1717 | -
Hydrolysis of Glycyl-L-asparagine | Glycyl-L-asparagine + H2O ⇌ L-asparagine + Glycine | cytosol | - | 264199.4.peg.1528 or 264199.4.peg.1717 | -
Hydrolysis of Glycyl-L-aspartate | Glycyl-L-aspartate + H2O ⇌ L-aspartate(1-) + Glycine | cytosol | - | 264199.4.peg.1528 or 264199.4.peg.1717 | -
Hydrolysis of Glycyl-L-glutamine | Glycyl-L-glutamine + H2O ⇌ L-glutamine + Glycine | cytosol | - | 264199.4.peg.1528 or 264199.4.peg.1717 | -
Hydrolysis of Glycyl-L-glutamate | Glycyl-L-glutamate + H2O ⇌ L-glutamate(1-) + Glycine | cytosol | - | 264199.4.peg.1528 or 264199.4.peg.1717 | -
Hydrolysis of Glycylleucine | Glycylleucine + H2O ⇌ Glycine + L-leucine | cytosol | 3.4.11.2 | 264199.4.peg.1528 or 264199.4.peg.1717 | -
Hydrolysis of Glycylphenylalanine | Glycylphenylalanine + H2O ⇌ Glycine + L-phenylalanine | cytosol | 3.4.11.2, 3.4.13 | 264199.4.peg.1528 or 264199.4.peg.1717 | -
Hydrolysis of Prolylglycine | Glycylproline + H2O ⇌ Glycine + L-proline | cytosol | 3.4.13.18 | 264199.4.peg.1528 or 264199.4.peg.1717 | -
Hydrolysis of Glycyl-L-tyrosine | Glycyl-L-tyrosine + H2O ⇌ Glycine + L-tyrosine | cytosol | - | 264199.4.peg.1528 or 264199.4.peg.1717 | -
Gly-Cys aminopeptidase | Gly-Cys + H2O → L-cysteine + Glycine | cytosol | - | 264199.4.peg.1528 or 264199.4.peg.1717 | -

Genes: 264199.4.peg.1528, 264199.4.peg.1717